One subsystem of Lactobacillus sp. FMNP02 (Tjmoutinho/Lactobacillus), a genome-scale metabolic model of Lactobacillus sp. FMNP02: 3 reactions and 4 genes.
The model file names no subsystems; reactions are grouped by the subsystem or pathway that their identifiers have in BiGG, VMH, KEGG or MetaCyc, so a group may be only a fragment of its pathway.

- ATP + Acetate <=> ADP + Acetylphosphate in the cytosol. ATP:acetate phosphotransferase (EC 2.7.2.1, 2.7.2.15), encoded by 1590063_._3_._peg_._1313 or 1590063_._3_._peg_._2118.
- Phosphate + Acetyl-CoA <=> CoA + Acetylphosphate in the cytosol. acetyl-CoA:phosphate acetyltransferase (EC 2.3.1.8), encoded by 1590063_._3_._peg_._193.
- L-Arginine + Taurine <=> Ornithine + Taurocyamine in the cytosol. L-arginine:taurine amidinotransferase (EC 2.1.4.1), encoded by 1590063_._3_._peg_._915.

Subsystem: Taurine and hypotaurine metabolism